SRR9205709.asm1 (Gibbons-Lab/2021_microbiome_course_data): Sterol Biosynthesis
Organism: an organism or community that the file does not name
4 reactions and 1 gene.
The model file names no subsystems; reactions are grouped by the subsystem or pathway that their identifiers have in BiGG, VMH, KEGG or MetaCyc, so a group may be only a fragment of its pathway.

- CoA + R Mevalonate + 2 NADP+ <=> 2 H+ + Hydroxymethylglutaryl CoA + 2 NADPH in the cytosol. Hydroxymethylglutaryl CoA reductase (EC 1.1.1.34), no gene assigned.
- ATP + R Mevalonate => R 5 Phosphomevalonate + ADP + H+ in the cytosol. Mevalonate kinase  atp (EC 2.7.1.36), encoded by k141_29_24.
- R 5 Phosphomevalonate + ATP => R 5 Diphosphomevalonate + ADP in the cytosol. Phosphomevalonate kinase (EC 2.7.4.2), no gene assigned.
- R 5 Diphosphomevalonate + ATP => ADP + CO2 + Isopentenyl diphosphate + Phosphate in the cytosol. Diphosphomevalonate decarboxylase (EC 4.1.1.33), no gene assigned.